Pathway: Microbial metabolism in diverse environments - Komagataeibacter oboediens (part 2 of 2)
KEGG pathway koi01120
Organism: Komagataeibacter oboediens (Prokaryotes > Bacteria > Alphaproteobacteria > Komagataeibacter)
Genes are placed on KEGG's reference pathway by orthology. The organism may not use every step.

Further reactions
  3-Fumarylpyruvate <=> Fumarate + Pyruvate. 3-Fumarylpyruvate + H2O <=> Fumarate + Pyruvate (R01085, EC 3.7.1.20). Catalysed by fumarylpyruvate hydrolase: LV478_05155.
  S-(Hydroxymethyl)glutathione <=> S-Formylglutathione. S-(Hydroxymethyl)glutathione + NAD+ <=> S-Formylglutathione + NADH + H+ (R06983, EC 1.1.1.284). Catalysed by S-(hydroxymethyl)glutathione dehydrogenase / alcohol dehydrogenase: LV478_15595.
  S-Formylglutathione <=> Formate. S-Formylglutathione + H2O <=> Formate + Glutathione (R00527, EC 3.1.2.12). Catalysed by S-formylglutathione hydrolase: fghA (LV478_15600).
  Methylamine <=> N-Methyl-L-glutamate. Methylamine + L-Glutamate <=> Ammonia + N-Methyl-L-glutamate (R01586, EC 2.1.1.21). Catalysed by methylamine---glutamate N-methyltransferase subunit A: LV478_11160; methylamine---glutamate N-methyltransferase subunit B: LV478_11165; methylamine---glutamate N-methyltransferase subunit C: LV478_11170.
  N-Methyl-L-glutamate <=> Formaldehyde. N-Methyl-L-glutamate + Acceptor + H2O <=> L-Glutamate + Formaldehyde + Reduced acceptor (R00609, EC 1.5.99.5). Catalysed by methylglutamate dehydrogenase subunit A: LV478_11145; methylglutamate dehydrogenase subunit B: LV478_11140; methylglutamate dehydrogenase subunit C: LV478_11135; methylglutamate dehydrogenase subunit D: LV478_11130.
  D-Gluconic acid <=> 6-Phospho-D-gluconate. ATP + D-Gluconic acid <=> ADP + 6-Phospho-D-gluconate (R01737, EC 2.7.1.12). Catalysed by gluconokinase: LV478_06840, LV478_17340.
  D-Gluconic acid <=> 2-Keto-D-gluconic acid. D-Gluconic acid + NADP+ <=> 2-Keto-D-gluconic acid + NADPH + H+ (R01739, EC 1.1.1.215). Catalysed by 2-ketogluconate reductase: LV478_12780.
  D-Gluconic acid <=> 2-Keto-D-gluconic acid. D-Gluconic acid + FAD <=> 2-Keto-D-gluconic acid + FADH2 (R01741, EC 1.1.99.3). Catalysed by gluconate 2-dehydrogenase alpha chain: LV478_13060, LV478_18280; gluconate 2-dehydrogenase gamma chain: LV478_13065, LV478_18285.
  L-Aspartate 4-semialdehyde <=> (2S,4S)-4-Hydroxy-2,3,4,5-tetrahydrodipicolinate. L-Aspartate 4-semialdehyde + Pyruvate <=> (2S,4S)-4-Hydroxy-2,3,4,5-tetrahydrodipicolinate + H2O (R10147, EC 4.3.3.7). Catalysed by 4-hydroxy-tetrahydrodipicolinate synthase: dapA (LV478_16245).
  Xanthine <=> Urate. Xanthine + NAD+ + H2O <=> Urate + NADH + H+ (R02103, EC 1.17.1.4). Catalysed by xanthine dehydrogenase molybdenum-binding subunit: LV478_13685; xanthine dehydrogenase YagR molybdenum-binding subunit: LV478_02615; xanthine dehydrogenase YagS FAD-binding subunit: LV478_02620; xanthine dehydrogenase small subunit: xdhA (LV478_09105), LV478_13680; xanthine dehydrogenase large subunit: xdhB (LV478_09110); xanthine dehydrogenase YagT iron-sulfur-binding subunit: LV478_02625.
  5-Hydroxyisourate <=> 5-Hydroxy-2-oxo-4-ureido-2,5-dihydro-1H-imidazole-5-carboxylate. 5-Hydroxyisourate + H2O <=> 5-Hydroxy-2-oxo-4-ureido-2,5-dihydro-1H-imidazole-5-carboxylate (R06601, EC 3.5.2.17). Catalysed by 5-hydroxyisourate hydrolase: uraH (LV478_09165).
  (S)-Allantoin <=> Allantoate. (S)-Allantoin + H2O <=> Allantoate (R02425, EC 3.5.2.5). Catalysed by allantoinase: puuE (LV478_09155).
  Ammonia <=> L-Glutamine. ATP + L-Glutamate + Ammonia <=> ADP + Orthophosphate + L-Glutamine (R00253, EC 6.3.1.2). Catalysed by glutamine synthetase: glnA (LV478_07005), LV478_11200.
  Allantoate <=> (S)-Ureidoglycine. Allantoate + H2O <=> (S)-Ureidoglycine + Ammonia + CO2 (R02423, EC 3.5.3.9). Catalysed by allantoate deiminase: LV478_09145.
  (S)-Allantoin <=> (R)(-)-Allantoin (R03925, EC 5.1.99.3). Catalysed by allantoin racemase: LV478_11395.
  Urate <=> 5-Hydroxyisourate. Urate + NADH + H+ + Oxygen <=> 5-Hydroxyisourate + NAD+ + H2O (R09514, EC 1.14.13.113). Catalysed by FAD-dependent urate hydroxylase: LV478_09125.
  3'-Phosphoadenylyl sulfate <=> Adenylyl sulfate. 3'-Phosphoadenylyl sulfate + H2O <=> Adenylyl sulfate + Orthophosphate (R00508, EC 3.1.3.7). Catalysed by 3'(2'), 5'-bisphosphate nucleotidase: cysQ (LV478_17540).
  O-Succinyl-L-homoserine + Hydrogen sulfide <=> L-Homocysteine + Succinate (R01288, EC 2.5.1.-). Catalysed by O-succinylhomoserine sulfhydrylase: metZ (LV478_03895).
  Hydrogen sulfide <=> Polysulfide. n Hydrogen sulfide + n Quinone <=> Polysulfide + n Hydroquinone (R10152, EC 1.8.5.4). Catalysed by sulfide:quinone oxidoreductase: LV478_03710.
  Thiosulfate <=> Sulfite. Thiosulfate + Cyanide ion <=> Sulfite + Thiocyanate (R01931, EC 2.8.1.1). Catalysed by thiosulfate/3-mercaptopyruvate sulfurtransferase: LV478_15250, LV478_15340.
  Carbamoyl phosphate <=> Ammonia + CO2. ATP + Ammonia + HCO3- <=> ADP + Carbamoyl phosphate + H2O (R00150, EC 2.7.2.2). Catalysed by carbamate kinase: LV478_11305.
  D-Glucose 1-phosphate <=> UDP-glucose. UTP + D-Glucose 1-phosphate <=> Diphosphate + UDP-glucose (R00289, EC 2.7.7.9). Catalysed by UTP--glucose-1-phosphate uridylyltransferase: galU (LV478_16150).
  UDP-glucose <=> UDP-glucuronate. UDP-glucose + H2O + 2 NAD+ <=> UDP-glucuronate + 2 NADH + 2 H+ (R00286, EC 1.1.1.22). Catalysed by UDPglucose 6-dehydrogenase: LV478_04325, LV478_10020.
  O-Phospho-L-serine <=> L-Serine. O-Phospho-L-serine + H2O <=> L-Serine + Orthophosphate (R00582, EC 3.1.3.3). Catalysed by phosphoserine phosphatase: serB (LV478_05180).
  (R)-Lactate <=> Pyruvate. (R)-Lactate + NAD+ <=> Pyruvate + NADH + H+ (R00704, EC 1.1.1.28). Catalysed by D-lactate dehydrogenase (quinone): dld (LV478_03945).
  Ethanol <=> Acetaldehyde. Ethanol + NADP+ <=> Acetaldehyde + NADPH + H+ (R00746, EC 1.1.1.2). Catalysed by alcohol dehydrogenase (NADP+): LV478_11315.
  Ethanol <=> Acetaldehyde. Ethanol + NAD+ <=> Acetaldehyde + NADH + H+ (R00754, EC 1.1.1.1). Catalysed by S-(hydroxymethyl)glutathione dehydrogenase / alcohol dehydrogenase: LV478_15595; alcohol dehydrogenase, propanol-preferring: LV478_07130, LV478_14455, adhP (LV478_15260).
  D-Fructose 1-phosphate <=> Glycerone phosphate. D-Fructose 1-phosphate <=> Glycerone phosphate + D-Glyceraldehyde (R02568, EC 4.1.2.13). Catalysed by fructose-bisphosphate aldolase, class I: LV478_13450; fructose-bisphosphate aldolase, class II: fbaA.
  alpha-D-Glucose <=> beta-D-Glucose (R01602, EC 5.1.3.3). Catalysed by aldose 1-epimerase: LV478_04685, LV478_08735.
  D-Glucono-1,5-lactone <=> D-Gluconic acid. D-Glucono-1,5-lactone + H2O <=> D-Gluconic acid (R01519, EC 3.1.1.17). Catalysed by gluconolactonase: LV478_04985.
  beta-D-Glucose <=> beta-D-Glucose 6-phosphate. ATP + beta-D-Glucose <=> ADP + beta-D-Glucose 6-phosphate (R01600, EC 2.7.1.2). Catalysed by glucokinase: glk (LV478_09355).
  alpha-D-Glucose <=> alpha-D-Glucose 6-phosphate. ATP + alpha-D-Glucose <=> ADP + alpha-D-Glucose 6-phosphate (R01786, EC 2.7.1.2). Catalysed by glucokinase: glk.
  D-Glucose 1-phosphate <=> alpha-D-Glucose 6-phosphate (R00959, EC 5.4.2.2). Catalysed by phosphoglucomutase: pgm (LV478_16345).
  myo-Inositol <=> 2,4,6/3,5-Pentahydroxycyclohexanone. myo-Inositol + NAD+ <=> 2,4,6/3,5-Pentahydroxycyclohexanone + NADH + H+ (R01183, EC 1.1.1.18). Catalysed by myo-inositol 2-dehydrogenase / D-chiro-inositol 1-dehydrogenase: iolG (LV478_13050).
  2,4,6/3,5-Pentahydroxycyclohexanone <=> 3D-3,5/4-Trihydroxycyclohexane-1,2-dione. 2,4,6/3,5-Pentahydroxycyclohexanone <=> 3D-3,5/4-Trihydroxycyclohexane-1,2-dione + H2O (R02782, EC 4.2.1.44). Catalysed by inosose dehydratase: iolE (LV478_12995).
  3D-3,5/4-Trihydroxycyclohexane-1,2-dione <=> 5-Deoxy-D-glucuronate. 3D-3,5/4-Trihydroxycyclohexane-1,2-dione + H2O <=> 5-Deoxy-D-glucuronate (R08603, EC 3.7.1.22). Catalysed by 3D-(3,5/4)-trihydroxycyclohexane-1,2-dione acylhydrolase (decyclizing): iolD (LV478_13000).
  4-Methoxybenzoate <=> 4-Hydroxybenzoate. 4-Methoxybenzoate + Reduced acceptor + Oxygen <=> 4-Hydroxybenzoate + Formaldehyde + Acceptor + H2O (R01306, EC 1.14.99.15). Catalysed by 4-methoxybenzoate monooxygenase (O-demethylating): LV478_11250.
  Pyridoxine <=> Pyridoxal. Pyridoxine + NADP+ <=> Pyridoxal + NADPH + H+ (R01708, EC 1.1.1.65). Catalysed by pyridoxine 4-dehydrogenase: LV478_06205.
  Pyridoxamine <=> Pyridoxal. Pyridoxamine + H2O + Oxygen <=> Pyridoxal + Ammonia + Hydrogen peroxide (R01710, EC 1.4.3.5). Catalysed by pyridoxamine 5'-phosphate oxidase: pdxH (LV478_15870).
  Pyridoxine <=> Pyridoxal. Pyridoxine + Oxygen <=> Pyridoxal + Hydrogen peroxide (R01711, EC 1.4.3.5). Catalysed by pyridoxamine 5'-phosphate oxidase: pdxH.
  L-Homoserine <=> O-Phospho-L-homoserine. ATP + L-Homoserine <=> ADP + O-Phospho-L-homoserine (R01771, EC 2.7.1.39). Catalysed by homoserine kinase type II: LV478_17290.
  O-Phospho-L-homoserine <=> L-Threonine. O-Phospho-L-homoserine + H2O <=> L-Threonine + Orthophosphate (R01466, EC 4.2.3.1). Catalysed by threonine synthase: thrC (LV478_08790).
  L-Homoserine <=> L-Aspartate 4-semialdehyde. L-Homoserine + NAD+ <=> L-Aspartate 4-semialdehyde + NADH + H+ (R01773, EC 1.1.1.3). Catalysed by homoserine dehydrogenase: LV478_03610.
  L-Homoserine <=> L-Aspartate 4-semialdehyde. L-Homoserine + NADP+ <=> L-Aspartate 4-semialdehyde + NADPH + H+ (R01775, EC 1.1.1.3). Catalysed by homoserine dehydrogenase: LV478_03610.
  L-Homoserine <=> O-Succinyl-L-homoserine. Succinyl-CoA + L-Homoserine <=> CoA + O-Succinyl-L-homoserine (R01777, EC 2.3.1.46). Catalysed by homoserine O-acetyltransferase/O-succinyltransferase: LV478_16900.
  Testosterone <=> Androstenedione. Testosterone + NAD+ <=> Androstenedione + NADH + H+ (R01836, EC 1.1.1.51). Catalysed by 3(or 17)beta-hydroxysteroid dehydrogenase: LV478_10085.
  Testosterone <=> Androstenedione. Testosterone + NADP+ <=> Androstenedione + NADPH + H+ (R01838, EC 1.1.1.51). Catalysed by 3(or 17)beta-hydroxysteroid dehydrogenase: LV478_10085.
  (S)-Lactaldehyde <=> (S)-Lactate. (S)-Lactaldehyde + NAD+ + H2O <=> (S)-Lactate + NADH + H+ (R01446, EC 1.2.1.22). Catalysed by lactaldehyde dehydrogenase / glycolaldehyde dehydrogenase: aldA.
  epsilon-Caprolactone <=> 6-Hydroxyhexanoic acid. epsilon-Caprolactone + H2O <=> 6-Hydroxyhexanoic acid (R03751, EC 3.1.1.17). Catalysed by gluconolactonase: LV478_04985.
  N-Succinyl-LL-2,6-diaminoheptanedioate <=> LL-2,6-Diaminoheptanedioate. N-Succinyl-LL-2,6-diaminoheptanedioate + H2O <=> Succinate + LL-2,6-Diaminoheptanedioate (R02734, EC 3.5.1.18). Catalysed by succinyl-diaminopimelate desuccinylase: dapE (LV478_08635).
  LL-2,6-Diaminoheptanedioate <=> meso-2,6-Diaminoheptanedioate (R02735, EC 5.1.1.7). Catalysed by diaminopimelate epimerase: dapF (LV478_07940).
  meso-2,6-Diaminoheptanedioate <=> L-Lysine. meso-2,6-Diaminoheptanedioate <=> L-Lysine + CO2 (R00451, EC 4.1.1.20). Catalysed by diaminopimelate decarboxylase: lysA (LV478_10310).
  Oxamate + Carbamoyl phosphate <=> Oxalureate. Carbamoyl phosphate + Oxamate <=> Orthophosphate + Oxalureate (R02937, EC 2.1.3.5). Catalysed by oxamate carbamoyltransferase subunit AllF: fdrA (LV478_11280).
  2-Carboxy-2,5-dihydro-5-oxofuran-2-acetate <=> 3-Carboxy-cis,cis-muconate (R03307, EC 5.5.1.2). Catalysed by 3-carboxy-cis,cis-muconate cycloisomerase: LV478_01440.
  4-Hydroxyphenylglyoxylate <=> 4-Hydroxybenzaldehyde. 4-Hydroxyphenylglyoxylate <=> 4-Hydroxybenzaldehyde + CO2 (R02672, EC 4.1.1.7). Catalysed by benzoylformate decarboxylase: LV478_09365.
  O-Phospho-L-serine <=> 3-Phosphonooxypyruvate. O-Phospho-L-serine + 2-Oxoglutarate <=> 3-Phosphonooxypyruvate + L-Glutamate (R04173, EC 2.6.1.52). Catalysed by phosphoserine aminotransferase: LV478_08135.
  2,3,4,5-Tetrahydrodipicolinate <=> (2S,4S)-4-Hydroxy-2,3,4,5-tetrahydrodipicolinate. 2,3,4,5-Tetrahydrodipicolinate + NAD+ + H2O <=> (2S,4S)-4-Hydroxy-2,3,4,5-tetrahydrodipicolinate + NADH + H+ (R04198, EC 1.17.1.8). Catalysed by 4-hydroxy-tetrahydrodipicolinate reductase: dapB (LV478_05720).
  2,3,4,5-Tetrahydrodipicolinate <=> (2S,4S)-4-Hydroxy-2,3,4,5-tetrahydrodipicolinate. 2,3,4,5-Tetrahydrodipicolinate + NADP+ + H2O <=> (2S,4S)-4-Hydroxy-2,3,4,5-tetrahydrodipicolinate + NADPH + H+ (R04199, EC 1.17.1.8). Catalysed by 4-hydroxy-tetrahydrodipicolinate reductase: dapB.
  Protoanemonin <=> cis-Acetylacrylate. Protoanemonin + H2O <=> cis-Acetylacrylate (R05510, EC 3.1.1.45). Catalysed by carboxymethylenebutenolidase: LV478_08900, LV478_15775.
  2,3,4,5-Tetrahydrodipicolinate <=> N-Succinyl-2-L-amino-6-oxoheptanedioate. Succinyl-CoA + 2,3,4,5-Tetrahydrodipicolinate + H2O <=> CoA + N-Succinyl-2-L-amino-6-oxoheptanedioate (R04365, EC 2.3.1.117). Catalysed by 2,3,4,5-tetrahydropyridine-2,6-dicarboxylate N-succinyltransferase: dapD (LV478_08630).
  N-Succinyl-LL-2,6-diaminoheptanedioate <=> N-Succinyl-2-L-amino-6-oxoheptanedioate. N-Succinyl-LL-2,6-diaminoheptanedioate + 2-Oxoglutarate <=> N-Succinyl-2-L-amino-6-oxoheptanedioate + L-Glutamate (R04475, EC 2.6.1.17). Catalysed by acetylornithine/N-succinyldiaminopimelate aminotransferase: LV478_03405; N-succinyldiaminopimelate aminotransferase: LV478_07015.
  cis-4-Carboxymethylenebut-2-en-4-olide <=> 2-Maleylacetate. cis-4-Carboxymethylenebut-2-en-4-olide + H2O <=> 2-Maleylacetate (R03893, EC 3.1.1.45). Catalysed by carboxymethylenebutenolidase: LV478_08900, LV478_15775.
  Chloroacetic acid <=> Glycolate. Chloroacetic acid + H2O <=> Glycolate + Hydrochloric acid (R05287, EC 3.8.1.3). Catalysed by haloacetate dehalogenase: LV478_00085, LV478_01040, LV478_02245.
  trans-3-Chloro-2-propene-1-ol <=> trans-3-Chloroallyl aldehyde. trans-3-Chloro-2-propene-1-ol + NAD+ <=> trans-3-Chloroallyl aldehyde + NADH + H+ (R05233, EC 1.1.1.1). Catalysed by S-(hydroxymethyl)glutathione dehydrogenase / alcohol dehydrogenase: LV478_15595; alcohol dehydrogenase, propanol-preferring: LV478_07130, LV478_14455, adhP.
  cis-3-Chloro-2-propene-1-ol <=> cis-3-Chloroallyl aldehyde. cis-3-Chloro-2-propene-1-ol + NAD+ <=> cis-3-Chloroallyl aldehyde + NADH + H+ (R05234, EC 1.1.1.1). Catalysed by S-(hydroxymethyl)glutathione dehydrogenase / alcohol dehydrogenase: LV478_15595; alcohol dehydrogenase, propanol-preferring: LV478_07130, LV478_14455, adhP.
  Phenylacetaldehyde <=> Phenylacetic acid. Phenylacetaldehyde + NAD+ + H2O <=> Phenylacetic acid + NADH + H+ (R02536, EC 1.2.1.39). Catalysed by phenylacetaldehyde dehydrogenase: LV478_14515.
  Phenylpropanoate <=> cis-3-(Carboxy-ethyl)-3,5-cyclo-hexadiene-1,2-diol. Phenylpropanoate + Oxygen + NADH + H+ <=> cis-3-(Carboxy-ethyl)-3,5-cyclo-hexadiene-1,2-diol + NAD+ (R06782, EC 1.14.12.19). Catalysed by 3-phenylpropionate/trans-cinnamate dioxygenase ferredoxin reductase component: LV478_11215.
  2-Hydroxy-6-oxo-octa-2,4-dienoate <=> 2-Hydroxy-2,4-pentadienoate + Propanoate. 2-Hydroxy-6-oxo-octa-2,4-dienoate + H2O <=> 2-Hydroxy-2,4-pentadienoate + Propanoate (R05366, EC 3.7.1.-). Catalysed by 2-hydroxy-6-oxo-octa-2,4-dienoate hydrolase: LV478_14485.
  cis-2-Chloro-4-carboxymethylenebut-2-en-1,4-olide <=> 2-Chloromaleylacetate. cis-2-Chloro-4-carboxymethylenebut-2-en-1,4-olide + H2O <=> 2-Chloromaleylacetate (R05511, EC 3.1.1.45). Catalysed by carboxymethylenebutenolidase: LV478_08900, LV478_15775.
  trans-4-Carboxymethylenebut-2-en-4-olide <=> 2-Maleylacetate. trans-4-Carboxymethylenebut-2-en-4-olide + H2O <=> 2-Maleylacetate (R06838, EC 3.1.1.45). Catalysed by carboxymethylenebutenolidase: LV478_08900, LV478_15775.
  2,5-Dichloro-carboxymethylenebut-2-en-4-olide <=> 2,5-Dichloro-4-oxohex-2-enedioate. 2,5-Dichloro-carboxymethylenebut-2-en-4-olide + H2O <=> 2,5-Dichloro-4-oxohex-2-enedioate (R06835, EC 3.1.1.45). Catalysed by carboxymethylenebutenolidase: LV478_08900, LV478_15775.
  1-Hydroxymethylnaphthalene <=> 1-Naphthaldehyde. 1-Hydroxymethylnaphthalene + NAD+ <=> 1-Naphthaldehyde + NADH + H+ (R06917, EC 1.1.1.1). Catalysed by S-(hydroxymethyl)glutathione dehydrogenase / alcohol dehydrogenase: LV478_15595; alcohol dehydrogenase, propanol-preferring: LV478_07130, LV478_14455, adhP.
  (2-Naphthyl)methanol <=> 2-Naphthaldehyde. (2-Naphthyl)methanol + NAD+ <=> 2-Naphthaldehyde + NADH + H+ (R06927, EC 1.1.1.1). Catalysed by S-(hydroxymethyl)glutathione dehydrogenase / alcohol dehydrogenase: LV478_15595; alcohol dehydrogenase, propanol-preferring: LV478_07130, LV478_14455, adhP.
  Phenylacetonitrile <=> Phenylacetic acid. Phenylacetonitrile + 2 H2O <=> Phenylacetic acid + Ammonia (R07855, EC 3.5.5.1). Catalysed by nitrilase: LV478_00285, LV478_01220.
  alpha-Oxo-benzeneacetic acid <=> Benzaldehyde. alpha-Oxo-benzeneacetic acid <=> Benzaldehyde + CO2 (R01764, EC 4.1.1.7). Catalysed by benzoylformate decarboxylase: LV478_09365.
  Benzonitrile <=> Benzoate. Benzonitrile + 2 H2O <=> Benzoate + Ammonia (R05591, EC 3.5.5.1). Catalysed by nitrilase: LV478_00285, LV478_01220.
  Trinitrotoluene <=> 4-Hydroxylamino-2,6-dinitrotoluene. Trinitrotoluene + 2 NADPH + 2 H+ <=> 4-Hydroxylamino-2,6-dinitrotoluene + 2 NADP+ + H2O (R08014, EC 1.-.-.-). Catalysed by N-ethylmaleimide reductase: LV478_00160, LV478_00350, LV478_01285.
  Trinitrotoluene <=> 4-Hydroxylamino-2,6-dinitrotoluene. Trinitrotoluene + 2 NADH + 2 H+ <=> 4-Hydroxylamino-2,6-dinitrotoluene + 2 NAD+ + H2O (R08017, EC 1.-.-.-). Catalysed by N-ethylmaleimide reductase: LV478_00160, LV478_00350, LV478_01285.
  Trinitrotoluene <=> 2-Hydroxylamino-4,6-dinitrotoluene. Trinitrotoluene + 2 NADH + 2 H+ <=> 2-Hydroxylamino-4,6-dinitrotoluene + 2 NAD+ + H2O (R08042, EC 1.-.-.-). Catalysed by N-ethylmaleimide reductase: LV478_00160, LV478_00350, LV478_01285.
  5-Fluoromuconolactone <=> 2-Maleylacetate. 5-Fluoromuconolactone + H2O <=> 2-Maleylacetate + Hydrofluoric acid (R08120, EC 3.1.1.45). Catalysed by carboxymethylenebutenolidase: LV478_08900, LV478_15775.
  4-Fluoromuconolactone <=> 2-Maleylacetate. 4-Fluoromuconolactone + H2O <=> 2-Maleylacetate + Hydrofluoric acid (R08121, EC 3.1.1.45). Catalysed by carboxymethylenebutenolidase: LV478_08900, LV478_15775.
  2,3,5-Trichlorodienelactone <=> 2,3,5-Trichloromaleylacetate. 2,3,5-Trichlorodienelactone + H2O <=> 2,3,5-Trichloromaleylacetate (R09136, EC 3.1.1.45). Catalysed by carboxymethylenebutenolidase: LV478_08900, LV478_15775.
  3-Chloro-2-methyldienelactone <=> 3-Chloro-2-methylmaleylacetate. 3-Chloro-2-methyldienelactone + H2O <=> 3-Chloro-2-methylmaleylacetate (R09220, EC 3.1.1.45). Catalysed by carboxymethylenebutenolidase: LV478_08900, LV478_15775.
  2-Chloro-5-methyl-cis-dienelactone <=> 2-Chloro-5-methylmaleylacetate. 2-Chloro-5-methyl-cis-dienelactone + H2O <=> 2-Chloro-5-methylmaleylacetate (R09222, EC 3.1.1.45). Catalysed by carboxymethylenebutenolidase: LV478_08900, LV478_15775.
  Ethanol <=> Acetaldehyde. Ethanol + Ubiquinone <=> Acetaldehyde + Ubiquinol (R09479, EC 1.1.5.5). Catalysed by alcohol dehydrogenase (quinone), dehydrogenase subunit: LV478_08965; alcohol dehydrogenase (quinone), cytochrome c subunit: LV478_08960, LV478_18275.
  (R)-Lactate <=> Methylglyoxal. (R)-Lactate <=> Methylglyoxal + H2O (R09796, EC 4.2.1.130). Catalysed by D-lactate dehydratase / protein deglycase: hchA (LV478_12370).
  1D-chiro-Inositol <=> 1-Keto-D-chiro-inositol. 1D-chiro-Inositol + NAD+ <=> 1-Keto-D-chiro-inositol + NADH + H+ (R09951, EC 1.1.1.369). Catalysed by myo-inositol 2-dehydrogenase / D-chiro-inositol 1-dehydrogenase: iolG.
  Epiandrosterone <=> 5alpha-Androstane-3,17-dione. Epiandrosterone + NAD+ <=> 5alpha-Androstane-3,17-dione + NADH + H+ (R09956, EC 1.1.1.51). Catalysed by 3(or 17)beta-hydroxysteroid dehydrogenase: LV478_10085.
  Dehydroepiandrosterone <=> 5-Androstene-3,17-dione. Dehydroepiandrosterone + NAD+ <=> 5-Androstene-3,17-dione + NADH + H+ (R09957, EC 1.1.1.51). Catalysed by 3(or 17)beta-hydroxysteroid dehydrogenase: LV478_10085.
  Methanesulfonic acid <=> Sulfite. Methanesulfonic acid + Reduced FMN + Oxygen <=> FMN + Sulfite + H2O + Formaldehyde (R10206, EC 1.14.14.34, 1.14.14.5). Catalysed by alkanesulfonate monooxygenase: LV478_02665, LV478_02690.
  Oxamate <=> Ammonia + Oxalate. Oxamate + H2O <=> Oxalate + Ammonia (R11617, EC 3.5.1.126). Catalysed by oxamate amidohydrolase: LV478_09140.

Other genes on the map
  LV478_07650: ferredoxin family 2Fe-2S iron-sulfur cluster binding protein [K04755]
  LV478_11210: 2Fe-2S iron-sulfur cluster-binding protein [K04755]

Modules complete in this genome
  Pentose phosphate pathway (Pentose phosphate cycle) (M00004)
  Pentose phosphate pathway, oxidative phase, glucose-6P => ribulose-5P (M00006)
  Pentose phosphate pathway, non-oxidative phase, fructose-6P => ribose-5P (M00007)
  Entner-Doudoroff pathway, glucose-6P => glyceraldehyde-3P + pyruvate (M00008)
  Assimilatory sulfate reduction, sulfate => H2S (M00176)
  Phosphate acetyltransferase-acetate kinase pathway, acetyl-CoA => acetate (M00579)
